One subsystem of Solarfood_original (AzizBenA/iABA974_SoF1_GEM), a genome-scale metabolic model of an organism or community that the file does not name: 9 reactions and 2 genes.
The model file names no subsystems; reactions are grouped by the subsystem or pathway that their identifiers have in BiGG, VMH, KEGG or MetaCyc, so a group may be only a fragment of its pathway.

reaction | equation | compartment | EC | gene rule | PMID
4 hydroxyphenylacetate 3 monooxygenase FADH2 | 4-Hydroxyphenylacetate + FADH2 + O2 => 3-4-Dihydroxyphenylacetate + FAD + H2O | cytosol | 1.14.14.9 | AAFOLC_16245 | -
3 4 dihydroxyphenylacetate 2 3 dioxygenase | 3-4-Dihydroxyphenylacetate + O2 => 2-Hydroxy-5-carboxymethylmuconate-Semialdehyde + H+ | cytosol | 1.13.11.15 | - | -
4 carboxy 2 hydroxymuconate 6 semialdehyde dehydrogenase | 2-Hydroxy-5-carboxymethylmuconate-Semialdehyde + H2O + NAD+ => 5-Carboxymethyl-2-hydroxymuconate + 2 H+ + NADH | cytosol | 1.1.1.312, 1.2.1.60 | - | -
5 carboxymethyl 2 hydroxymuconate delta isomerase | 5-Carboxymethyl-2-hydroxymuconate => 5-Carboxy-2-oxohept-3-enedioate | cytosol | 5.3.3.10 | AAFOLC_16100 | -
5 carboxy 2 oxohept 3 enedioate decarboxylation | 5-Carboxy-2-oxohept-3-enedioate + H+ => 2-Hydroxyhepta-2-4-dienedioate + CO2 | cytosol | - | - | -
4 hydroxyphenylacetate 3 monooxygenase FADH2 | 4 Hydroxyphenylacetic acid C8H8O3 + FADH2 + O2 => 3-4-Dihydroxyphenylacetate + FAD + H2O | cytosol | 1.14.14.9 | AAFOLC_16245 | -
3 4 dihydroxyphenylacetate 2 3 dioxygenase | 3-4-Dihydroxyphenylacetate + O2 => 2-Hydroxy-5-carboxymethylmuconate-Semialdehyde + H+ | cytosol | 1.13.11.15 | - | -
4 hydroxyphenylacetate 3 monooxygenase nadh | 4 Hydroxyphenylacetic acid C8H8O3 + H+ + NADH + O2 => 3-4-Dihydroxyphenylacetate + H2O + NAD+ | cytosol | 1.14.14.9 | AAFOLC_16245 | -
4 hydroxyphenylacetate 3 monooxygenase nadh | 4-Hydroxyphenylacetate + H+ + NADH + O2 => 3-4-Dihydroxyphenylacetate + H2O + NAD+ | cytosol | 1.14.14.9 | AAFOLC_16245 | -

Subsystem: 4 hydroxyphenylacetate catabolism